thiazole component of thiamine diphosphate biosynthesis II in an organism or community that the file does not name
Subsystem of R_bromii_L263 (cumbof/muODE), a genome-scale metabolic model of an organism or community that the file does not name. It holds 4 reactions and 5 genes.

1. 1-Deoxy-D-xylulose-5-phosphate pyruvate-lyase (carboxylating), EC 2.2.1.7
   H+ + Pyruvate + Glyceraldehyde3-phosphate -> CO2 + 1-deoxy-D-xylulose5-phosphate  (cytosol)
   Genes: NZ_DS480312_1_121 or NZ_DS480318_1_239

2. thiazole synthase, EC 2.8.1.10
   1-deoxy-D-xylulose5-phosphate + C-terminal Gly-NH-CH(2)-C(O)SH residue + Iminoglycine -> 2 H2O + (2R,5Z)-4-methyl-5-[2-(phosphonatooxy)ethylidene]-2,5-dihydro-1,3-thiazole-2-carboxylate + C-terminal Gly-Gly residue  (cytosol)
   Genes: NZ_DS480311_1_33

3. RXN-9787, EC 2.8.1.7
   L-Cysteine + a [ThiI sulfur-carrier protein]-L-cysteine -> L-Alanine + a ThiI persulfide  (cytosol)
   Genes: NZ_DS480312_1_107 or NZ_DS480329_1_54

4. RXN-9788, EC 2.8.1.7
   2 Reducedferredoxin + a ThiI persulfide + Adenylated-ThiS-Proteins -> AMP + 2 Oxidizedferredoxin + a [ThiI sulfur-carrier protein]-L-cysteine + C-terminal Gly-NH-CH(2)-C(O)SH residue  (cytosol)
   Genes: NZ_DS480312_1_107 or NZ_DS480329_1_54